One subsystem of AGORA2 Bacillus cereus BAG4X2 1, a genome-scale metabolic model of Bacillus cereus BAG4X2 1, version 2.01: 3 reactions and 21 genes.

reaction | equation | compartment | EC | gene rule | PMID
Superoxide Dismutase | 2 proton + 2 superoxide -> Hydrogen peroxide + O2 | cytosol | 1.15.1.1 | (IEA_RS00975 or IEA_RS06610) or IEA_RS19940 or IEA_RS03525 | -
hydrogen peroxide reductase (thioredoxin) | Hydrogen peroxide + Reduced thioredoxin -> 2 Water + Oxidized thioredoxin | cytosol | 1.11.1.7 | WP_000448627.1 or WP_001053277.1 or IEA_RS03135 or WP_000634894.1 or IEA_RS16245 or IEA_RS20345 or IEA_RS24645 or IEA_RS23200 or IEA_RS05475 or IEA_RS16735 or WP_000841321.1 | -
Hydrogen-Peroxide:Hydrogen-Peroxide Oxidoreductase Ec:1.11.1.6 | 2 Hydrogen peroxide -> 2 Water + O2 | cytosol | 1.11.1.6 | (IEA_RS26440 or WP_001069169.1 or WP_001003628.1 or WP_001069197.1 or IEA_RS21530 or IEA_RS12785) or (WP_001069197.1 or WP_001069169.1 or IEA_RS26440 or WP_001003628.1 or IEA_RS12785 or IEA_RS21530) | -

Genes: IEA_RS00975, IEA_RS06610, IEA_RS19940, IEA_RS03525, WP_000448627.1, WP_001053277.1, IEA_RS03135, WP_000634894.1, IEA_RS16245, IEA_RS20345, IEA_RS24645, IEA_RS23200, IEA_RS05475, IEA_RS16735, WP_000841321.1, IEA_RS26440, WP_001069169.1, WP_001003628.1, WP_001069197.1, IEA_RS21530, IEA_RS12785

Subsystem: ROS detoxification